ModelinRefCondition_3pg (SystemsBioinformatics/cbmpy): Folate Metabolism
Organism: an organism or community that the file does not name
12 reactions.
The model file names no subsystems; reactions are grouped by the subsystem or pathway that their identifiers have in BiGG, VMH, KEGG or MetaCyc, so a group may be only a fragment of its pathway.

reaction | equation | compartment | EC | gene rule | PMID
HPPK: 2-amino-4-hydroxy-6-hydroxymethyldihydropteridine diphosphokinase | ATP + 2-Amino-4-hydroxy-6-hydroxymethyl-7,8-dihydropteridine → H+ + AMP + 2-Amino-4-hydroxy-6-hydroxymethyl-7,8-dihydropteridine diphosphate | cytosol | - | - | -
FOLD3: dihydropteroate synthase | 2-Amino-4-hydroxy-6-hydroxymethyl-7,8-dihydropteridine diphosphate + 4-Aminobenzoate → Diphosphate + Dihydropteroate | cytosol | 2.5.1.15 | - | -
FOMETR: aminomethyltransferase | H+ + 5-Formyltetrahydrofolate ⇌ H2O + 5,10-Methenyltetrahydrofolate | cytosol | - | - | -
MTHFC: methenyltetrahydrofolate cyclohydrolase | H2O + 5,10-Methenyltetrahydrofolate ⇌ H+ + 10-Formyltetrahydrofolate | cytosol | 1.5.1.15, 3.5.4.9 | - | -
FTHFD: formyltetrahydrofolate deformylase | H2O + 10-Formyltetrahydrofolate → H+ + 5,6,7,8-Tetrahydrofolate + Formate | cytosol | 3.5.1.10 | - | -
FTHFLi: formate-tetrahydrofolate ligase | ATP + 5,6,7,8-Tetrahydrofolate + Formate → ADP + Phosphate + 10-Formyltetrahydrofolate | cytosol | 6.3.4.3 | - | -
GLYCL: Glycine Cleavage System | NAD+ + 5,6,7,8-Tetrahydrofolate + Glycine → NADH + CO2 + Ammonium + 5,10-Methylenetetrahydrofolate | cytosol | 1.4.4.2, 1.8.1.4, 2.1.2.10 | - | -
MTHFR2: 5,10-methylenetetrahydrofolate reductase (NADH) | 2 H+ + NADH + 5,10-Methylenetetrahydrofolate → NAD+ + 5-Methyltetrahydrofolate | cytosol | 1.5.1.20 | - | -
MTHFD: methylenetetrahydrofolate dehydrogenase (NADP) | NADP+ + 5,10-Methylenetetrahydrofolate → NADPH + 5,10-Methenyltetrahydrofolate | cytosol | 1.5.1.5 | - | -
MTHFD2i: methylenetetrahydrofolate dehydrogenase (NAD) | NAD+ + 5,10-Methylenetetrahydrofolate → NADH + 5,10-Methenyltetrahydrofolate | cytosol | 1.5.1.15 | - | -
THFGLUS: Tetrahydrofolate_L-glutamate gamma-ligase (ADP-forming) | ATP + L-Glutamate + 5,6,7,8-Tetrahydrofolate ⇌ ADP + H+ + Phosphate + Tetrahydrofolyl-[Glu](2) | cytosol | 6.3.2.17 | - | -
GCALDD: Glycolaldehyde dehydrogenase | NAD+ + H2O + Glycolaldehyde → 2 H+ + NADH + Glycolate | cytosol | 1.2.1.21 | - | -